One subsystem of SRR22360818_bin.14 (ParkinsonLab/Chicken_microbiome), a genome-scale metabolic model of an organism or community that the file does not name: 3 reactions and 2 genes.
The model file names no subsystems; reactions are grouped by the subsystem or pathway that their identifiers have in BiGG, VMH, KEGG or MetaCyc, so a group may be only a fragment of its pathway.

1. deamido-NAD+:ammonia ligase (AMP-forming), EC 6.3.5.1
   NH3 + ATP + Deamido-NAD -> AMP + 2 H+ + PPi + NAD  (cytosol)
   Genes: k141_35077_358_1914
   KEGG R00189; MetaNetX MNXR101897

2. Deamido-NAD+:L-glutamine amido-ligase (AMP-forming), EC 6.3.5.1
   H2O + ATP + Deamido-NAD + L-Glutamine -> AMP + 2 H+ + PPi + NAD + L-Glutamate  (cytosol)
   Genes: k141_35077_358_1914
   KEGG R00257; MetaNetX MNXR97678

3. Nicotinate-nucleotide:pyrophosphate phosphoribosyltransferase (carboxylating), EC 2.4.2.19
   H+ + PRPP + Quinolinate -> PPi + CO2 + Nicotinate ribonucleotide  (cytosol)
   Genes: k141_63841_67_891
   KEGG R03348; MetaNetX MNXR101980

Subsystem: NAD de novo biosynthesis III